One subsystem of Achromobacter xylosoxidans GCA_001566985.1 (cristalzucsd/Achromobacter_xylosoxidans), a genome-scale metabolic model of Achromobacter xylosoxidans: 142 reactions and 119 genes.
The model file names no subsystems; reactions are grouped by the subsystem or pathway that their identifiers have in BiGG, VMH, KEGG or MetaCyc, so a group may be only a fragment of its pathway.

- Alpha-D-Ribose 1-phosphate <-> Alpha-D-Ribose 5-phosphate in the cytoplasm. Phosphopentomutase (EC 5.4.2.7, 5.4.2.2), encoded by G_KXJ66693__46__1 or G_KXJ65769__46__1. MetaNetX MNXR103115.
- Alpha-D-Ribose 5-phosphate + H2O -> D-Ribose + Phosphate in the cytoplasm. Ribose 5-phosphate phosphatase, encoded by G_KXJ64139__46__1. MetaNetX MNXR103410.
- D-Ribose + ATP -> Alpha-D-Ribose 5-phosphate + H+ + ADP in the cytoplasm. Ribokinase (EC 2.7.1.15), encoded by G_KXJ64804__46__1. MetaNetX MNXR103431.
- D-Ribulose 5-phosphate <-> D-Arabinose 5-phosphate in the cytoplasm. Arabinose-5-phosphate isomerase (EC 5.3.1.13), encoded by G_KXJ67028__46__1. Rhea 23105, 23107; KEGG R01530; MetaNetX MNXR95132.
- NADP+ + H2O + Acetaldehyde -> Acetate + 2 H+ + NADPH in the cytoplasm. Aldehyde dehydrogenase (acetaldehyde, NADP) (EC 1.2.1.4, 1.2.1.-, 1.2.1.5), encoded by G_KXJ66410__46__1. Rhea 25298, 25300; KEGG R00711; MetaNetX MNXR95750.
- L-Rhamnose <-> L-Rhamnulose in the cytoplasm. L-rhamnose isomerase (EC 5.3.1.14), no gene assigned. Rhea 23161, 23163; KEGG R02437; MetaNetX MNXR104038.
- ATP + L-Rhamnulose -> H+ + ADP + L-Rhamnulose 1-phosphate in the cytoplasm. Rhamnulokinase (EC 2.7.1.5), no gene assigned. Rhea 20119, 20117; KEGG R03014; MetaNetX MNXR104039.
- L-Rhamnulose 1-phosphate <-> Dihydroxyacetone phosphate + L-Lactaldehyde in the cytoplasm. Rhamnulose-1-phosphate aldolase (EC 4.1.2.19), encoded by G_KXJ62803__46__1. Rhea 19689, 19691; KEGG R02263; MetaNetX MNXR104043.
- D-Tagatose 1,6-biphosphate <-> Dihydroxyacetone phosphate + Glyceraldehyde 3-phosphate in the cytoplasm. Tagatose-bisphosphate aldolase (EC 4.1.2.40), encoded by G_KXJ67616__46__1. Rhea 22949, 22950; KEGG R01069; MetaNetX MNXR104798.
- Glycerol 3-phosphate + NADP+ <-> Dihydroxyacetone phosphate + H+ + NADPH in the cytoplasm. Glycerol-3-phosphate dehydrogenase (NADP) (EC 1.1.1.94), encoded by G_KXJ67069__46__1. Rhea 11096, 11099; KEGG R00844; MetaNetX MNXR99877.
- 2-Dehydro-3-deoxy-D-galactonate 6-phosphate <-> Glyceraldehyde 3-phosphate + Pyruvate in the cytoplasm. 2-dehydro-3-deoxy-6-phosphogalactonate aldolase (EC 4.1.2.21, 4.1.2.55), encoded by G_KXJ65820__46__1. Rhea 24464, 24466; KEGG R01064; MetaNetX MNXR97220.
- Glyceraldehyde 3-phosphate + H2O -> D-Glyceraldehyde + Phosphate in the cytoplasm. Glyceraldehyde-3-phosphate phosphatase, encoded by G_KXJ64139__46__1.
- D-Glyceraldehyde + H+ + NADH <-> NAD+ + Glycerol in the cytoplasm. Alcohol dehydrogenase (glycerol) (EC 1.1.1.72, 1.1.1.21), encoded by G_KXJ63245__46__1. Rhea 30029, 30027; KEGG R01036; MetaNetX MNXR95709.
- ATP + Glycerol -> H+ + Glycerol 3-phosphate + ADP in the cytoplasm. Glycerol kinase (EC 2.7.1.30), encoded by G_KXJ65283__46__1. Rhea 21644, 21645; KEGG R00847; MetaNetX MNXR100348.
- NAD+ + Glycerol -> H+ + Dihydroxyacetone + NADH in the cytoplasm. Glycerol dehydrogenase (EC 1.1.1.6), encoded by G_KXJ63316__46__1. Rhea 13770, 13772; KEGG R01034; MetaNetX MNXR100326.
- Phosphoenolpyruvate + Dihydroxyacetone -> Dihydroxyacetone phosphate + Pyruvate in the cytoplasm. Dihydroxyacetone phosphotransferase (EC 2.7.1.121), encoded by G_KXJ63192__46__1. Rhea 18383, 18382; KEGG R01012; MetaNetX MNXR97364.
- Methylisocitrate <-> Succinate + Pyruvate in the cytoplasm. Methylisocitrate lyase (EC 4.1.3.30), encoded by G_KXJ67355__46__1 or G_KXJ67355__46__1. Rhea 16812, 16811; KEGG R00409; MetaNetX MNXR101415.
- 2-dehydro-3-deoxy-D-arabinonate <-> Pyruvate + Glycolaldehyde in the cytoplasm. 2-dehydro-3-deoxy-D-arabinonate Aldolase, encoded by G_KXJ62587__46__1.
- 2-dehydro-3-deoxy-L-rhamnonate <-> L-Lactaldehyde + Pyruvate in the cytoplasm. 2-keto-3-deoxy-L-rhamnonate aldolase, encoded by G_KXJ64581__46__1.
- H+ + L-Lactaldehyde + NADH <-> NAD+ + (S)-Propane-1,2-diol in the cytoplasm. Lacaldehyde reductase (S-propane-1,2-diol forming) (EC 1.1.1.77), encoded by G_KXJ66410__46__1. Rhea 15936, 15935; KEGG R02258; MetaNetX MNXR95714.
- NAD+ + L-Lactaldehyde + H2O -> 2 H+ + L-Lactate + NADH in the cytoplasm. Lactaldehyde dehydrogenase (EC 1.2.1.22), encoded by G_KXJ62697__46__1 or G_KXJ65553__46__1 or G_KXJ65553__46__1 or G_KXJ65553__46__1 or G_KXJ67469__46__1 or G_KXJ65602__46__1. Rhea 14279, 14277; KEGG R01446; MetaNetX MNXR101018.
- H+ + L-Lactaldehyde + NADPH -> NADP+ + (S)-Propane-1,2-diol in the cytoplasm. Lacaldehyde reductase (S-propane-1,2-diol forming), encoded by G_KXJ63245__46__1 or G_KXJ63989__46__1.
- Propanoyl-CoA + Succinate -> Propionate (n-C3:0) + Succinyl-CoA in the cytoplasm. Propanoyl-CoA: succinate CoA-transferase (EC 2.8.3.1), encoded by G_KXJ63333__46__1. MetaNetX MNXR103103.
- ATP + Propionate (n-C3:0) + CoA -> ADP + Phosphate + Propanoyl-CoA in the cytoplasm. Acetate-CoA ligase (ADP-forming) (EC 6.2.1.13), encoded by G_KXJ65195__46__1 or G_KXJ65192__46__1. MetaNetX MNXR95221.
- Phosphate + Propanoyl-CoA -> Propanoyl phosphate + CoA in the cytoplasm. Phosphate acetyltransferase (EC 2.3.1.8, 2.3.1.222), encoded by G_KXJ63770__46__1 or G_KXJ67305__46__1. Rhea 28046, 28049; KEGG R00921; MetaNetX MNXR102416.
- Propanoyl phosphate + ADP <-> ATP + Propionate (n-C3:0) in the cytoplasm. Propionate kinase (EC 2.7.2.15), encoded by G_KXJ67304__46__1. MetaNetX MNXR95897.
- Propanoyl-CoA + NADP+ <-> H+ + NADPH + Propenoyl-CoA in the cytoplasm. Propanoyl-CoA:NADP+ 2-oxidoreductase (EC 1.3.1.-, 1.3.1.84), encoded by G_KXJ63245__46__1. Rhea 26456, 26455; KEGG R00919; MetaNetX MNXR102415.
- Propanoyl-CoA + H2O + Oxaloacetate -> H+ + 2-Methylcitrate + CoA in the cytoplasm. 2-methylcitrate synthase (EC 2.3.3.5), encoded by G_KXJ67354__46__1. Rhea 23781, 23780; KEGG R00931; MetaNetX MNXR101417.
- 2-Methylcitrate -> Cis-2-Methylaconitate + H2O in the cytoplasm. 2-methylcitrate dehydratase (EC 4.2.1.79), encoded by G_KXJ67353__46__1. Rhea 17725, 17728; KEGG R04424; MetaNetX MNXR101413.
- Cis-2-Methylaconitate + H2O <-> Methylisocitrate in the cytoplasm. 2-methylisocitrate dehydratase (EC 4.2.1.99), encoded by G_KXJ67353__46__1 or G_KXJ65666__46__1 or G_KXJ65666__46__1. Rhea 17943, 17944; KEGG R04425; MetaNetX MNXR101580.
- D-Mannonate -> 2-Dehydro-3-deoxy-D-gluconate + H2O in the cytoplasm. D-mannonate hydrolyase (EC 4.2.1.8), encoded by G_KXJ65289__46__1. Rhea 20098, 20097; KEGG R05606; MetaNetX MNXR138624.
- 2-Dehydro-3-deoxy-D-gluconate + ATP -> H+ + ADP + 2-Dehydro-3-deoxy-D-gluconate 6-phosphate in the cytoplasm. 2-dehydro-3-deoxygluconokinase (EC 2.7.1.45, 2.7.1.178), encoded by G_KXJ64840__46__1. Rhea 14799, 14797; KEGG R01541; MetaNetX MNXR138209.
- D-Mannose 1-phosphate <-> D-Mannose 6-phosphate in the cytoplasm. Phosphomannomutase (EC 5.4.2.8), encoded by G_KXJ66693__46__1 or G_KXJ65769__46__1. Rhea 11141, 11143; KEGG R01818; MetaNetX MNXR101729.
- D-Mannose 6-phosphate <-> D-Fructose 6-phosphate in the cytoplasm. Mannose-6-phosphate isomerase (EC 5.3.1.8), encoded by G_KXJ66698__46__1. KEGG R01819; MetaNetX MNXR101382.
- NAD+ + D-Sorbitol 6-phosphate <-> H+ + D-Fructose 6-phosphate + NADH in the cytoplasm. Sorbitol-6-phosphate dehydrogenase (EC 1.1.1.140), encoded by G_KXJ63313__46__1. Rhea 19840, 19839; KEGG R05607; MetaNetX MNXR104285.
- Allulose 6-phosphate <-> D-Fructose 6-phosphate in the cytoplasm. Allulose 6-phosphate epimerase (EC 5.1.3.-), encoded by G_KXJ65560__46__1. KEGG R09031; MetaNetX MNXR95774.
- H2O + D-Fructose 6-phosphate -> D-Fructose + Phosphate in the cytoplasm. D-fructose 6-phosphate phosphatase, encoded by G_KXJ64139__46__1. MetaNetX MNXR99077.
- D-Glucose <-> D-Fructose in the cytoplasm. Xylose isomerase (EC 5.3.1.5), no gene assigned. Rhea 28546, 28547; KEGG R00307; MetaNetX MNXR105254.
- D-Fructose + ATP -> H+ + ADP + D-Fructose 6-phosphate in the cytoplasm. Hexokinase (D-fructose:ATP) (EC 2.7.1.1, 2.7.1.4), no gene assigned. KEGG R00867; MetaNetX MNXR100614.
- H2O + D-Mannose 6-phosphate -> Phosphate + D-Mannose in the cytoplasm. Mannose 6-phosphate phosphatase, encoded by G_KXJ64139__46__1. Rhea 28556, 28557; MetaNetX MNXR101671.
- UDPglucose <-> UDPgalactose in the cytoplasm. UDPglucose 4-epimerase (EC 5.1.3.2), encoded by G_KXJ66691__46__1 or G_KXJ65777__46__1 or G_KXJ65603__46__1. Rhea 22170, 22168; KEGG R00291; MetaNetX MNXR143428.
- NAD+ + Cis-3-(3-carboxyethyl)-3,5-cyclohexadiene-1,2-diol -> H+ + 3-(2,3-Dihydroxyphenyl)propanoate + NADH in the cytoplasm. 2,3-dihydroxyphenylpropionate dehydrogenase (EC 1.3.1.87), encoded by G_KXJ63958__46__1. Rhea 25065, 25062; MetaNetX MNXR97434.
- NAD+ + Cis-3-(3-carboxyethenyl)-3,5-cyclohexadiene-1,2-diol -> H+ + 2,3-dihydroxicinnamic acid + NADH in the cytoplasm. 2,3-dihydroxycinnamate dehydrogenase (EC 1.3.1.87), encoded by G_KXJ63958__46__1. Rhea 25068, 25067; KEGG R06785; MetaNetX MNXR97378.
- 2-Phosphoglycolate + H2O -> Glycolate + Phosphate in the cytoplasm. Phosphoglycolate phosphatase (EC 3.1.3.18), encoded by G_KXJ65559__46__1. Rhea 14369, 14371; KEGG R01334; MetaNetX MNXR102543.
- Glycolate + 2-Demethylmenaquinone 8 -> Glyoxylate + 2-Demethylmenaquinol 8 in the cytoplasm. Glycolate oxidase, encoded by G_KXJ67711__46__1 and G_KXJ67713__46__1 and G_KXJ67712__46__1. MetaNetX MNXR100341.
- Glycolate + Ubiquinone-8 -> Glyoxylate + Ubiquinol-8 in the cytoplasm. Glycolate oxidase, encoded by G_KXJ67711__46__1 and G_KXJ67713__46__1 and G_KXJ67712__46__1. MetaNetX MNXR100339.
- Adenosine + H2O -> D-Ribose + Adenine in the cytoplasm. Adenosine hydrolase (EC 3.2.2.8, 3.2.2.7, 3.2.2.1), encoded by G_KXJ63959__46__1. Rhea 18672, 18671; KEGG R01245; MetaNetX MNXR95459.
- D-Glucose 1-phosphate <-> D-Glucose 6-phosphate in the cytoplasm. Phosphoglucomutase (EC 5.4.2.2, 5.4.2.8, 5.4.2.5), encoded by G_KXJ66693__46__1 or G_KXJ65769__46__1. KEGG R08639; MetaNetX MNXR102548.
- D-Fructose 1-phosphate + ATP -> H+ + ADP + D-Fructose 1,6-bisphosphate in the cytoplasm. Fructose-1-phosphate kinase (EC 2.7.1.56), no gene assigned. Rhea 14216, 14213; MetaNetX MNXR99652.
- H2O + Alpha,alpha'-Trehalose 6-phosphate -> Phosphate + Trehalose in the cytoplasm. Trehalose-phosphatase (EC 3.1.3.12), encoded by G_KXJ67304__46__1. Rhea 23420, 23423; KEGG R02778, R06228; MetaNetX MNXR104926.
- H+ + 2,5-diketo-D-gluconate + NADPH -> 2-Dehydro-L-gulonate + NADP+ in the cytoplasm. 2,5-diketo-D-gluconate reductase, encoded by G_KXJ65497__46__1 or G_KXJ62905__46__1. MetaNetX MNXR97489.
- H+ + 2-Dehydro-L-gulonate + NADPH -> D-Gluconate + NADP+ in the cytoplasm. 2-Dehydro-L-gulonate reductase to gluconate (NADPH), encoded by G_KXJ64219__46__1. MetaNetX MNXR94786.
- ATP + D-Gluconate -> H+ + ADP + 6-Phospho-D-gluconate in the cytoplasm. Gluconokinase (EC 2.7.1.12), no gene assigned. Rhea 19434, 19436; KEGG R01737; MetaNetX MNXR100390.
- 6-Phospho-D-gluconate + H2O -> Phosphate + D-Gluconate in the cytoplasm. Phosphogluconate phosphatase, encoded by G_KXJ65870__46__1.
- NAD+ + D-Gluconate <-> H+ + 5-Dehydro-D-gluconate + NADH in the cytoplasm. 5-keto-D-gluconate 5-reductase, encoded by G_KXJ66558__46__1 or G_KXJ64979__46__1.
- H+ + 5-Dehydro-D-gluconate + NADPH -> D-Gluconate + NADP+ in the cytoplasm. 5-dehydro-D-gluconate reductase (EC 1.1.1.69), encoded by G_KXJ66558__46__1. Rhea 23937, 23939; KEGG R01740; MetaNetX MNXR95065.
- H+ + 5-Dehydro-D-gluconate + NADPH -> L-Idonate + NADP+ in the cytoplasm. L-indonate 5-dehydrogenase (NADP) (EC 1.1.1.264), encoded by G_KXJ65328__46__1. Rhea 21176, 21179; KEGG R05684; MetaNetX MNXR100802.
- H+ + 5-Dehydro-D-gluconate + NADH <-> L-Idonate + NAD+ in the cytoplasm. L-idonate 5-dehydrogenase (EC 1.1.1.264, 1.1.1.366), encoded by G_KXJ65328__46__1. Rhea 21175, 21173; KEGG R05683; MetaNetX MNXR100801.
- H+ + 2-Dehydro-L-gulonate + NADH -> NAD+ + D-Gluconate in the cytoplasm. 2-Dehydro-L-gulonate reductase to gluconate (NADH), encoded by G_KXJ64219__46__1. MetaNetX MNXR94785.
- H+ + 2-Dehydro-L-gulonate + NADPH -> L-Idonate + NADP+ in the cytoplasm. 2-dehydro-L-gulonate reductase (NADPH), encoded by G_KXJ64219__46__1. MetaNetX MNXR94788.
- H+ + 2-Dehydro-L-gulonate + NADH -> L-Idonate + NAD+ in the cytoplasm. 2-dehydro-L-gulonate reductase (NADH), encoded by G_KXJ64219__46__1. MetaNetX MNXR94787.
- L-Arabinose <-> L-Ribulose in the cytoplasm. L-arabinose isomerase (EC 5.3.1.4, 5.3.1.5), no gene assigned. MetaNetX MNXR95922.
- ATP + L-Ribulose -> H+ + ADP + L-Ribulose 5-phosphate in the cytoplasm. L-ribulokinase (L-ribulose) (EC 2.7.1.16), no gene assigned. Rhea 22075, 22072; KEGG R02439; MetaNetX MNXR103433.
- L-ascorbate-6-phosphate + H2O -> 3-keto-L-gulonate-6-phosphate + H+ in the cytoplasm. L-ascorbate 6-phosphate lactonase (EC 3.1.1.-), no gene assigned. Rhea 28803, 28804; KEGG R07677; MetaNetX MNXR138067.
- 3-keto-L-gulonate-6-phosphate + H+ -> L-Xylulose 5-phosphate + CO2 in the cytoplasm. 3-keto-L-gulonate 6-phosphate decarboxylase (EC 4.1.1.85), no gene assigned. Rhea 14353, 14356; KEGG R07125; MetaNetX MNXR100935.
- L-Xylulose 5-phosphate -> L-Ribulose 5-phosphate in the cytoplasm. L-xylulose 5-phosphate 3-epimerase (EC 5.-.-.-, 5.1.3.22), no gene assigned. Rhea 18498, 18500; KEGG R03244; MetaNetX MNXR105224.
- H2O + 2-Hydroxy-6-oxonona-2,4-diene-1,9-dioate -> H+ + Succinate + 2-Oxopent-4-enoate in the cytoplasm. 2-hydroxy-6-ketonona-2,4-dienedioic acid hydrolase (EC 3.7.1.14), encoded by G_KXJ67155__46__1. MetaNetX MNXR138518.
- 2(alpha-D-Mannosyl-6-phosphate)-D-glycerate + H2O -> (R)-Glycerate + D-Mannose 6-phosphate in the cytoplasm. 2-O-alpha-mannosyl-6-phosphate-D-glycerate hydrolase (EC 3.2.1.170), encoded by G_KXJ66050__46__1. KEGG R09645; MetaNetX MNXR101397.
- H+ + 2-Hydroxy-3-oxopropanoate + NADH <-> NAD+ + (R)-Glycerate in the cytoplasm. Tartronate semialdehyde reductase (EC 1.1.1.60), encoded by G_KXJ64305__46__1. Rhea 18846, 18845; KEGG R01745; MetaNetX MNXR100682.
- N-Acetyl-D-mannosamine 6-phosphate <-> N-Acetyl-D-glucosamine 6-phosphate in the cytoplasm. N-acetylmannosamine 6-phosphate epimerase (EC 5.1.3.9), encoded by G_KXJ66170__46__1. Rhea 25259, 25257; KEGG R02087; MetaNetX MNXR95804.
- N-Acetyl-D-glucosamine 6-phosphate + H2O -> Acetate + D-Glucosamine 6-phosphate in the cytoplasm. N-acetylglucosamine-6-phosphate deacetylase (EC 3.5.1.25), no gene assigned. Rhea 22936, 22938; KEGG R02059; MetaNetX MNXR95528.
- H2O + D-Glucosamine 6-phosphate -> Ammonium + D-Fructose 6-phosphate in the cytoplasm. Glucosamine-6-phosphate deaminase (EC 3.5.99.6), no gene assigned. KEGG R00765; MetaNetX MNXR99905.
- 2-Oxoglutarate + O2 + Taurine -> H+ + Sulfite + Aminoacetaldehyde + Succinate + CO2 in the cytoplasm. Taurine dioxygenase (EC 1.14.11.17), encoded by G_KXJ66442__46__1. Rhea 15909, 15910; KEGG R05320; MetaNetX MNXR104730.
- H2O + Maltotriose -> Maltose + D-Glucose in the cytoplasm. Maltodextrin glucosidase (maltotriose) (EC 3.2.1.20), encoded by G_KXJ63383__46__1. MetaNetX MNXR101619.
- N-Acetylneuraminate -> N-Acetyl-D-mannosamine + Pyruvate in the cytoplasm. N-Acetylneuraminate lyase (EC 4.1.3.3), encoded by G_KXJ62587__46__1. Rhea 23297, 23298; KEGG R01811; MetaNetX MNXR95296.
- NAD+ + D-Malate -> Pyruvate + NADH + CO2 in the cytoplasm. Malate decarboxylating oxidoreductase (decarboxylating) (EC 1.1.1.83), encoded by G_KXJ63168__46__1. Rhea 18366, 18365; KEGG R00215; MetaNetX MNXR101339.
- Alpha-D-Ribose 1-phosphate + ATP -> H+ + D-Ribose 1,5-bisphosphate + ADP in the cytoplasm. Ribose 1-phosphokinase, no gene assigned. Rhea 29776, 29775; MetaNetX MNXR103408.
- ATP + 3-Dehydro-L-gulonate -> 3-keto-L-gulonate-6-phosphate + H+ + ADP in the cytoplasm. 3-keto-L-gulonate kinase (EC 2.7.1.53), encoded by G_KXJ65283__46__1. Rhea 28222, 28223; KEGG R07127; MetaNetX MNXR94909.
- D-Allose + ATP -> H+ + ADP + D-Allose 6-phosphate in the cytoplasm. Allose kinase (EC 2.7.1.55), encoded by G_KXJ63395__46__1. KEGG R03576; MetaNetX MNXR95765.
- D-Allose 6-phosphate <-> Allulose 6-phosphate in the cytoplasm. Allose 6-phosphate isomerase (EC 5.3.1.6), encoded by G_KXJ67649__46__1. Rhea 28430, 28433; KEGG R09030; MetaNetX MNXR95766.
- H+ + (S)-Methylmalonyl-CoA -> Propanoyl-CoA + CO2 in the cytoplasm. Methylmalonyl-CoA decarboxylase (EC 4.1.1.9, 4.1.1.41), encoded by G_KXJ66637__46__1. Rhea 21398, 21397; KEGG R00923; MetaNetX MNXR101656.
- H2O + Glycerol 2-phosphate -> Glycerol + Phosphate in the periplasm. Glycerol 2-phosphate phosphatase (periplasmic) (EC 3.1.3.19), encoded by G_KXJ67507__46__1. Rhea 13106, 13108; KEGG R01043; MetaNetX MNXR99852.
- NADP+ + H2O + Propanal -> 2 H+ + Propionate (n-C3:0) + NADPH in the cytoplasm. Aldehyde dehydrogenase (propanal, NADP), encoded by G_KXJ65553__46__1 or G_KXJ65553__46__1 or G_KXJ65553__46__1 or G_KXJ67469__46__1 or G_KXJ64361__46__1 or G_KXJ65602__46__1. MetaNetX MNXR95754.
- H2O + Maltoheptaose -> D-Glucose + Maltohexaose in the cytoplasm. Maltodextrin glucosidase (maltoheptaose) (EC 3.2.1.20), encoded by G_KXJ63383__46__1. MetaNetX MNXR101623.
- Maltohexaose + H2O -> D-Glucose + Maltopentaose in the cytoplasm. Maltodextrin glucosidase (maltohexaose) (EC 3.2.1.20), encoded by G_KXJ63383__46__1. MetaNetX MNXR101622.
- Maltopentaose + H2O -> D-Glucose + Maltotetraose in the cytoplasm. Maltodextrin glucosidase (maltopentaose) (EC 3.2.1.20, 3.2.1.74), encoded by G_KXJ63383__46__1. MetaNetX MNXR101621.
- 2-Oxobutanoate + CoA -> Propanoyl-CoA + Formate in the cytoplasm. 2-Oxobutanoate formate lyase (EC 2.3.1.54), no gene assigned. Rhea 28055, 28056; KEGG R06987; MetaNetX MNXR102135.
- Oxalate + Formyl-CoA(4-) <-> Oxalyl-CoA + Formate in the cytoplasm. Formyl-CoA Transferase (EC 2.8.3.16), encoded by G_KXJ66168__46__1. Rhea 16546, 16545; KEGG R07290; MetaNetX MNXR99616.
- H+ + Oxalyl-CoA -> Formyl-CoA(4-) + CO2 in the cytoplasm. Oxalyl-CoA decarboxylase (EC 4.1.1.8), encoded by G_KXJ63371__46__1. Rhea 19335, 19336; KEGG R01908; MetaNetX MNXR102239.
- 6-Phospho-beta-D-glucosyl-(1,4)-D-glucose + H2O -> D-Glucose + D-Glucose 6-phosphate in the cytoplasm. 6-phospho-beta-glucosidase, no gene assigned. MetaNetX MNXR96242.
- D-tartrate -> H2O + Oxaloacetate in the cytoplasm. D(-)-tartrate dehydratase (EC 4.2.1.81), encoded by G_KXJ64786__46__1. Rhea 18289, 18291; KEGG R00340; MetaNetX MNXR97802.
- NAD+ + L-Galactonate -> H+ + D-Tagaturonate + NADH in the cytoplasm. L-galactonate oxidoreductase (EC 1.1.1.), encoded by G_KXJ63245__46__1 or G_KXJ65328__46__1 or G_KXJ63989__46__1. Rhea 30184, 30186; MetaNetX MNXR99956.
- ATP + L-Xylulose -> H+ + L-Xylulose 5-phosphate + ADP in the cytoplasm. L-xylulokinase (EC 2.7.1.53), encoded by G_KXJ65283__46__1. Rhea 18871, 18872; KEGG R01901; MetaNetX MNXR138925.
- Cyclic diguanosine monophosphate + H2O -> H+ + 5-Phosphoguanylyl(3->5)guanosine in the cytoplasm. 3,5-cyclic-nucleotide phosphodiesterase, encoded by G_KXJ64327__46__1 or G_KXJ65255__46__1. MetaNetX MNXR96524.
- D-Xylonate <-> H2O + 2-dehydro-3-deoxy-D-arabinonate in the cytoplasm. D-xylonate dehydratase, encoded by G_KXJ64297__46__1.
- 1-O-methyl-Beta-D-glucuronate + H2O -> D-Glucuronate + Methanol in the cytoplasm. 1-O-Methyl-Beta-D-glucuronidase, no gene assigned.
- D-Glucuronate <-> D-Fructuronate in the cytoplasm. Glucuronate isomerase (D-glucuronate) (EC 5.3.1.12), no gene assigned. Rhea 13051, 13050; KEGG R01482; MetaNetX MNXR100468.
- O2 + Myo-Inositol <-> H+ + D-Glucuronate + H2O in the cytoplasm. Myo-Inositol:oxygen oxidoreductase (EC 1.13.99.1), no gene assigned. Rhea 23697, 23696; KEGG R01184; MetaNetX MNXR100839.
- Glycerol 2-phosphate + H2O -> Phosphate + Glycerol in the cytoplasm. Glycerol-2-phosphate phosphatase (EC 3.1.3.19), encoded by G_KXJ66770__46__1. Rhea 13106, 13108; KEGG R01043; MetaNetX MNXR99852.
- NAD+ + Cholate c -> H+ + 3?,12?-dihydroxy-7-oxo-5?-cholan-24-oate + NADH in the cytoplasm. 7-?-hydroxysteroid dehydrogenase, encoded by G_KXJ63958__46__1.
- Diacetylchitobiose-6-phosphate + H2O -> Acetate + N-monoacetylchitobiose 6'-phosphate in the cytoplasm. Chito-oligosaccharide mono-deacetylase, encoded by G_KXJ67373__46__1 or G_KXJ67172__46__1.
- H+ + Curcumin + NADPH -> NADP+ + Dihydrocurcumin in the cytoplasm. NADPH-dependent curcumin reductase, encoded by G_KXJ63551__46__1.
- H+ + NADPH + Dihydrocurcumin -> NADP+ + Tetrahydrocurcumin in the cytoplasm. NADPH-dependent dihydrocurcumin reductase, encoded by G_KXJ63551__46__1.
- FAD + Isovaleryl-CoA -> FADH2 + 3-Methylbut-2-enoyl-CoA in the cytoplasm. 3-Methylbutanoyl-CoA:(acceptor) 2,3-oxidoreductase (EC 1.3.8.4, 1.3.8.7, 1.3.99.10), encoded by G_KXJ66537__46__1.
- H2O + 2-hydroxy-6-ketononatrienedioate -> H+ + Fumarate + 2-Oxopent-4-enoate in the cytoplasm. 2-hydroxy-6-ketononotrienedioate hydrolase (EC 3.7.1.14), no gene assigned. MetaNetX MNXR138519.
- 2 Reduced glutathione + 2-hydroxyethyldisulfide -> 2 Mercaptoethanol + Oxidized glutathione in the cytoplasm. 2-hydroxyethyldisulfide reductase, encoded by G_KXJ63783__46__1.
- H2O + 3-Phosphohydroxypyruvate -> Phosphate + Hydroxypyruvate in the cytoplasm. 3-phosphohydroxypyruvate phosphatase, encoded by G_KXJ67459__46__1.
- H+ + Hydroxypyruvate + NADPH -> NADP+ + (R)-Glycerate in the cytoplasm. Hydroxypyruvate reductase (NADPH) (EC 1.1.1.79, 1.1.1.81), encoded by G_KXJ65565__46__1 or G_KXJ65322__46__1 or G_KXJ65309__46__1 or G_KXJ64308__46__1 or G_KXJ65460__46__1 or G_KXJ66335__46__1 or G_KXJ64219__46__1 or G_KXJ64586__46__1 or G_KXJ63659__46__1. Rhea 18660, 18659; KEGG R01392; MetaNetX MNXR100336.
- H+ + Hydroxypyruvate + NADH -> NAD+ + (R)-Glycerate in the cytoplasm. Hydroxypyruvate reductase (NADH) (EC 1.1.1.26, 1.1.1.29, 1.1.1.81), encoded by G_KXJ65565__46__1 or G_KXJ65322__46__1 or G_KXJ65309__46__1 or G_KXJ64308__46__1 or G_KXJ65460__46__1 or G_KXJ66335__46__1 or G_KXJ64219__46__1 or G_KXJ64586__46__1 or G_KXJ63659__46__1. Rhea 17906, 17907; KEGG R01388; MetaNetX MNXR100325.
- Hydroxypyruvate <-> 2-Hydroxy-3-oxopropanoate in the cytoplasm. Hydroxypyruvate isomerase (EC 5.3.1.22), encoded by G_KXJ67194__46__1 or G_KXJ67194__46__1. Rhea 11955, 11954; KEGG R01394; MetaNetX MNXR100692.
- 2-hydroxycyclohepta-1,4,6-triene-1-carboxyl-CoA + H2O -> 2-hydroxycyclohepta-1,4,6-triene-1-carboxylate + CoA in the cytoplasm. 2-hydroxycyclohepta-1,4,6-triene-1-carboxyl-CoA thioesterase, encoded by G_KXJ67347__46__1.
- H+ + 3-Hydroxypropanal + NADPH <-> 1,3-Propanediol + NADP+ in the cytoplasm. 1,3-propanediol dehydrogenase, encoded by G_KXJ66600__46__1 or G_KXJ66600__46__1.
- D-Galactonate -> H2O + 2-Dehydro-3-deoxy-D-galactonate in the cytoplasm. Galactonate dehydratase (EC 4.2.1.140, 4.2.1.6), encoded by G_KXJ65821__46__1. Rhea 18651, 18652; KEGG R03033; MetaNetX MNXR99957.
- ATP + 2-Dehydro-3-deoxy-D-galactonate -> H+ + ADP + 2-Dehydro-3-deoxy-D-galactonate 6-phosphate in the cytoplasm. 2-dehydro-3-deoxygalactonokinase (EC 2.7.1.58, 2.7.1.178), encoded by G_KXJ65819__46__1. Rhea 16527, 16525; KEGG R03387; MetaNetX MNXR97213.
- H2O + UDPglucose -> 2 H+ + D-Glucose 1-phosphate + UMP in the periplasm. UDPglucose pyrophosphohydrolase (EC 3.6.1.8, 3.6.1.45, 3.6.1.9), encoded by G_KXJ63834__46__1. Rhea 29558, 29557; KEGG R00287; MetaNetX MNXR143430.
- H+ + 2,5-diketo-D-gluconate + NADH -> NAD+ + 5-Dehydro-D-gluconate in the cytoplasm. 2,5-diketo-D-gluconate reductase (NADH), encoded by G_KXJ64219__46__1. Rhea 30103, 30105; MetaNetX MNXR97490.
- D-Galactarate -> 5-Dehydro-4-deoxy-D-glucarate + H2O in the cytoplasm. Galactarate dehydratase (EC 4.2.1.42), encoded by G_KXJ66216__46__1. Rhea 16008, 16006; KEGG R05608; MetaNetX MNXR99955.
- 5-Dehydro-4-deoxy-D-glucarate -> 2-Hydroxy-3-oxopropanoate + Pyruvate in the cytoplasm. 5-dehydro-4-deoxyglucarate aldolase (EC 4.1.2.20), encoded by G_KXJ64592__46__1. Rhea 27727, 27726; KEGG R02754; MetaNetX MNXR100219.
- H+ + 2,5-diketo-D-gluconate + NADPH -> NADP+ + 5-Dehydro-D-gluconate in the cytoplasm. 2,5-diketo-D-gluconate reductase (NADPH) (EC 1.1.1.215), encoded by G_KXJ64219__46__1. Rhea 27637, 27635; KEGG R08879; MetaNetX MNXR97491.
- NAD+ + Galactitol 1-phosphate <-> H+ + D-Tagatose 6-phosphate + NADH in the cytoplasm. Galactitol-1-phosphate dehydrogenase (EC 1.1.1.251), encoded by G_KXJ65328__46__1. KEGG R05571; MetaNetX MNXR100275.
- D-Altronate -> 2-Dehydro-3-deoxy-D-gluconate + H2O in the cytoplasm. Altronate hydrolase (EC 4.2.1.7), encoded by G_KXJ66216__46__1. Rhea 15959, 15960; KEGG R01540; MetaNetX MNXR138045.
- 2 Deoxy D glucose 6 phosphate + H2O -> Phosphate + 2 Deoxy D glucose in the cytoplasm. 2 deoxyglucose 6 phosphatase (EC 3.1.3.68), encoded by G_KXJ64139__46__1. Rhea 22239, 22237; KEGG R02587; MetaNetX MNXR94794.
- D-Erythrose 4-phosphate + H2O -> Phosphate + D-erythrose in the cytoplasm. Erythrose-4-phosphate phosphatase, encoded by G_KXJ64139__46__1.
- D-Ribulose 5-phosphate + H2O -> D-Ribulose + Phosphate in the cytoplasm. Ribulose-5-Phosphate Phosphatase, encoded by G_KXJ64139__46__1.
- D-Fructose 1-phosphate + H2O -> D-Fructose + Phosphate in the cytoplasm. D-fructose 1-phosphate phosphatase, encoded by G_KXJ64139__46__1.
- Sulpholactaldehyde + H+ + NADH -> NAD+ + 2,3-Dihydroxypropane-1-sulfonate in the cytoplasm. 3-sulfolactaldehyde reductase, encoded by G_KXJ63798__46__1.
- 3,4-dihydroxyphenylacetyl-CoA + H2O -> H+ + 3-4-Dihydroxyphenylacetate + CoA in the cytoplasm. Hydroxyphenylacetyl-CoA thioesterase, encoded by G_KXJ67551__46__1.
- Acetyl-CoA + Acetoacetate -> Acetate + Acetoacetyl-CoA in the cytoplasm. Acetyl-CoA:acetoacetyl-CoA transferase (EC 2.8.3.9, 2.8.3.8), encoded by G_KXJ65202__46__1 and G_KXJ65203__46__1. Rhea 27809, 27807; KEGG R01359; MetaNetX MNXR95193.
- Acetyl-CoA + Butyrate (n-C4:0) -> Acetate + Butanoyl-CoA in the cytoplasm. Acetyl-CoA:butyrate-CoA transferase (EC 2.8.3.8), encoded by G_KXJ65202__46__1 and G_KXJ65203__46__1. MetaNetX MNXR96217.
- Phenylacetic acid + ATP + CoA -> Phenylacetyl-CoA + Diphosphate + AMP in the cytoplasm. Phenylacetate-CoA ligase (EC 6.2.1.30), encoded by G_KXJ67471__46__1. Rhea 20959, 20958; KEGG R02539; MetaNetX MNXR102315.
- H+ + Phenylacetyl-CoA + O2 + NADPH -> NADP+ + H2O + Ring 1,2-epoxyphenylacetyl-CoA in the cytoplasm. Ring 1,2-phenylacetyl-CoA epoxidase (NADPH), encoded by G_KXJ67465__46__1. MetaNetX MNXR102314.
- Ring 1,2-epoxyphenylacetyl-CoA <-> 2-oxepin-2(3H)-ylideneacetyl-CoA in the cytoplasm. Ring 1,2-epoxyphenylacetyl-CoA isomerase (oxepin-CoA forming), encoded by G_KXJ67470__46__1. MetaNetX MNXR103993.
- NADP+ + 2 H2O + 2-oxepin-2(3H)-ylideneacetyl-CoA -> 2 H+ + 3-oxo-5,6-dehydrosuberyl-CoA + NADPH in the cytoplasm. Oxepin-CoA hydrolase/ 3-oxo-5,6-dehydrosuberyl-CoA semialdehyde dehydrogenase (NADP+), encoded by G_KXJ66687__46__1. Rhea 34875, 34876; MetaNetX MNXR102240.
- 3-oxo-5,6-dehydrosuberyl-CoA + CoA -> Acetyl-CoA + 2,3-dehydroadipyl-CoA in the cytoplasm. 3-oxo-5,6-dehydrosuberyl-CoA thiolase (EC 2.3.1.223), encoded by G_KXJ67470__46__1 and G_KXJ64608__46__1. Rhea 34441, 34440; MetaNetX MNXR102241.
- H2O + 2,3-dehydroadipyl-CoA <-> (3S)-3-Hydroxyadipyl-CoA in the cytoplasm. 2,3-dehydroadipyl-CoA hydratase (EC 4.2.1.17), encoded by G_KXJ66172__46__1 or G_KXJ66171__46__1 or G_KXJ63470__46__1 or G_KXJ64785__46__1 or G_KXJ64800__46__1 or G_KXJ65944__46__1 or G_KXJ64174__46__1 or G_KXJ65803__46__1 or G_KXJ66716__46__1 or G_KXJ62688__46__1. Rhea 34864, 34866; MetaNetX MNXR97357.
- NAD+ + (3S)-3-Hydroxyadipyl-CoA <-> H+ + 3-Oxoadipyl-CoA + NADH in the cytoplasm. 3-hydroxyadipyl-CoA dehydrogenase (NAD+) (EC 1.1.1.35, 1.1.1.157), encoded by G_KXJ67163__46__1 or G_KXJ66167__46__1 or G_KXJ64320__46__1 or G_KXJ66718__46__1 or G_KXJ62818__46__1. Rhea 34851, 34852; KEGG R06941; MetaNetX MNXR100555.
- Acetyl-CoA + Hexanoate (n-C6:0) -> Acetate + Hexanoyl-CoA (n-C6:0CoA) in the cytoplasm. Acetyl-CoA:hexanoate-CoA transferase (EC 2.8.3.8), encoded by G_KXJ65202__46__1 and G_KXJ65203__46__1. MetaNetX MNXR100751.
- Phenylacetyl-CoA + H2O -> H+ + Phenylacetic acid + CoA in the cytoplasm. Phenylacetyl-CoA thioesterase, encoded by G_KXJ67551__46__1.
- Gamma-glutamyl-gamma aminobutyric acid + H2O -> L-Glutamate + 4-Aminobutanoate in the cytoplasm. Gamma-glutamyl-gamma-aminobutyric acid hydrolase (EC 3.5.1.94), no gene assigned. Rhea 19740, 19739; KEGG R07419; MetaNetX MNXR100114.
- ATP + L-Glutamate + Putrescine -> H+ + ADP + Phosphate + Gamma-glutamyl-putrescine in the cytoplasm. Gamma glutamyl putrescine synthase (EC 6.3.1.11), encoded by G_KXJ66412__46__1. MetaNetX MNXR100132.
- O2 + Gamma-glutamyl-putrescine + H2O -> Ammonium + Hydrogen peroxide + Gamma-glutamyl-gamma-butyraldehyde in the cytoplasm. Gamma glutamyl putrescine oxidase, encoded by G_KXJ62692__46__1. MetaNetX MNXR100131.
- NADP+ + H2O + Gamma-glutamyl-gamma-butyraldehyde <-> Gamma-glutamyl-gamma aminobutyric acid + 2 H+ + NADPH in the cytoplasm. Gamma-glutamyl-gamma aminobutyric acid dehydrogenase (EC 1.2.1.-), encoded by G_KXJ62697__46__1 or G_KXJ65553__46__1 or G_KXJ65553__46__1 or G_KXJ65553__46__1 or G_KXJ67469__46__1 or G_KXJ65602__46__1. Rhea 28410, 28412; KEGG R07418; MetaNetX MNXR100113.

Genes: G_KXJ66698__46__1, G_KXJ64804__46__1, G_KXJ65283__46__1, G_KXJ66693__46__1, G_KXJ65769__46__1, G_KXJ67028__46__1, G_KXJ66410__46__1, G_KXJ64592__46__1, G_KXJ65289__46__1, G_KXJ64840__46__1, G_KXJ66691__46__1, G_KXJ65777__46__1, G_KXJ65603__46__1, G_KXJ63958__46__1, G_KXJ63245__46__1, G_KXJ63313__46__1, G_KXJ65202__46__1, G_KXJ65203__46__1, G_KXJ67616__46__1, G_KXJ65559__46__1, G_KXJ63959__46__1, G_KXJ65565__46__1, G_KXJ65322__46__1, G_KXJ65309__46__1, G_KXJ64308__46__1, G_KXJ65460__46__1, G_KXJ66335__46__1, G_KXJ64219__46__1, G_KXJ64586__46__1, G_KXJ63659__46__1, G_KXJ67304__46__1, G_KXJ63383__46__1, G_KXJ65497__46__1, G_KXJ62905__46__1, G_KXJ67069__46__1, G_KXJ65195__46__1, G_KXJ65192__46__1, G_KXJ67355__46__1, G_KXJ67155__46__1, G_KXJ63770__46__1, G_KXJ67305__46__1, G_KXJ66050__46__1, G_KXJ66170__46__1, G_KXJ66442__46__1, G_KXJ62587__46__1, G_KXJ62697__46__1, G_KXJ65553__46__1, G_KXJ67469__46__1, G_KXJ65602__46__1, G_KXJ67471__46__1, G_KXJ63168__46__1, G_KXJ64305__46__1, G_KXJ67649__46__1, G_KXJ63395__46__1, G_KXJ65560__46__1, G_KXJ66637__46__1, G_KXJ67353__46__1, G_KXJ67507__46__1, G_KXJ64361__46__1, G_KXJ62692__46__1, G_KXJ65666__46__1, G_KXJ64786__46__1, G_KXJ65328__46__1, G_KXJ63989__46__1, G_KXJ64327__46__1, G_KXJ65255__46__1, G_KXJ67470__46__1, G_KXJ66687__46__1, G_KXJ66172__46__1, G_KXJ66171__46__1, G_KXJ63470__46__1, G_KXJ64785__46__1, G_KXJ64800__46__1, G_KXJ65944__46__1, G_KXJ64174__46__1, G_KXJ65803__46__1, G_KXJ66716__46__1, G_KXJ62688__46__1, G_KXJ64297__46__1, G_KXJ65870__46__1, G_KXJ66770__46__1, G_KXJ67373__46__1, G_KXJ67172__46__1, G_KXJ66558__46__1, G_KXJ63551__46__1, G_KXJ64581__46__1, G_KXJ64979__46__1, G_KXJ67465__46__1, G_KXJ64608__46__1, G_KXJ67163__46__1, G_KXJ66167__46__1, G_KXJ64320__46__1, G_KXJ66718__46__1, G_KXJ62818__46__1, G_KXJ66537__46__1, G_KXJ66168__46__1, G_KXJ67354__46__1, G_KXJ63783__46__1, G_KXJ67711__46__1, G_KXJ67713__46__1, G_KXJ67712__46__1, G_KXJ67459__46__1, G_KXJ67347__46__1, G_KXJ66412__46__1, G_KXJ67194__46__1, G_KXJ66600__46__1, G_KXJ65821__46__1, G_KXJ63834__46__1, G_KXJ65819__46__1, G_KXJ65820__46__1, G_KXJ66216__46__1, G_KXJ63333__46__1, G_KXJ64139__46__1, G_KXJ62803__46__1, G_KXJ63316__46__1, G_KXJ63192__46__1, G_KXJ63798__46__1, G_KXJ63371__46__1, G_KXJ67551__46__1

Subsystem: Alternate Carbon Metabolism